Pathway: Carbon metabolism - Oceaniferula spumae
KEGG pathway osu01200
Organism: Oceaniferula spumae (Prokaryotes > Bacteria > Verrucomicrobiota > Oceaniferula)
Derived from the reference map by orthology, which does not show that the pathway is active here.
Class: Pathway map

[Glycolysis (Embden-Meyerhof pathway), glucose => pyruvate (module M00001, complete in this genome)]
Step 1: alpha-D-Glucose => alpha-D-Glucose 6-phosphate. ATP + alpha-D-Glucose <=> ADP + alpha-D-Glucose 6-phosphate (R01786, EC 2.7.1.2). Catalysed by glucokinase: NT6N_14060.
Step 2: alpha-D-Glucose 6-phosphate <=> D-Fructose 6-phosphate (R13199, EC 5.3.1.9). Catalysed by glucose-6-phosphate isomerase: pgi (NT6N_37470).
Step 3: D-Fructose 6-phosphate => D-Fructose 1,6-bisphosphate. ATP + D-Fructose 6-phosphate <=> ADP + D-Fructose 1,6-bisphosphate (R00756, EC 2.7.1.11). Catalysed by 6-phosphofructokinase 1: pfkA (NT6N_19770); ATP-dependent phosphofructokinase / diphosphate-dependent phosphofructokinase: NT6N_29240.
Step 4: D-Fructose 1,6-bisphosphate <=> Glycerone phosphate + D-Glyceraldehyde 3-phosphate (R01068, EC 4.1.2.13). Catalysed by fructose-bisphosphate aldolase, class II: fba (NT6N_06460).
Step 5: Glycerone phosphate <=> D-Glyceraldehyde 3-phosphate. D-Glyceraldehyde 3-phosphate <=> Glycerone phosphate (R01015, EC 5.3.1.1). Catalysed by triosephosphate isomerase (TIM): tpiA (NT6N_33780).
Step 6: D-Glyceraldehyde 3-phosphate <=> 3-Phospho-D-glyceroyl phosphate. D-Glyceraldehyde 3-phosphate + Orthophosphate + NAD+ <=> 3-Phospho-D-glyceroyl phosphate + NADH + H+ (R01061, EC 1.2.1.12). Catalysed by glyceraldehyde 3-phosphate dehydrogenase (phosphorylating): gapA_2 (NT6N_33760).
Step 7: 3-Phospho-D-glyceroyl phosphate <=> 3-Phospho-D-glycerate. ATP + 3-Phospho-D-glycerate <=> ADP + 3-Phospho-D-glyceroyl phosphate (R01512, EC 2.7.2.3). Catalysed by phosphoglycerate kinase: NT6N_33770.
Step 8: 3-Phospho-D-glycerate <=> 2-Phospho-D-glycerate. 2-Phospho-D-glycerate <=> 3-Phospho-D-glycerate (R01518, EC 5.4.2.12). Catalysed by 2,3-bisphosphoglycerate-independent phosphoglycerate mutase: gpmI (NT6N_07690).
Step 9: 2-Phospho-D-glycerate <=> Phosphoenolpyruvate. 2-Phospho-D-glycerate <=> Phosphoenolpyruvate + H2O (R00658, EC 4.2.1.11). Catalysed by enolase 1/2/3: eno (NT6N_07160).
Step 10: Phosphoenolpyruvate => Pyruvate. ATP + Pyruvate <=> ADP + Phosphoenolpyruvate (R00200, EC 2.7.1.40). Catalysed by pyruvate kinase: pykF (NT6N_03150).

[Citrate cycle (TCA cycle, Krebs cycle) (module M00009, complete in this genome)]
Step 1: Acetyl-CoA + Oxaloacetate <=> Citrate. Citrate + CoA <=> Acetyl-CoA + H2O + Oxaloacetate (R00351, EC 2.3.3.5). Catalysed by 2-methylcitrate synthase: NT6N_20830.
Step 2: Citrate => Isocitrate. Citrate <=> cis-Aconitate + H2O (R01325, EC 4.2.1.3). Catalysed by aconitate hydratase 2 / 2-methylisocitrate dehydratase: acnB (NT6N_05810); aconitate hydratase A / 2-methylisocitrate dehydratase: acnA (NT6N_05820). Then: Isocitrate <=> cis-Aconitate + H2O (R01900, EC 4.2.1.3). Catalysed by aconitate hydratase 2 / 2-methylisocitrate dehydratase: acnB; aconitate hydratase A / 2-methylisocitrate dehydratase: acnA. Alternatively: Citrate <=> Isocitrate (R01324, EC 4.2.1.3). Catalysed by aconitate hydratase 2 / 2-methylisocitrate dehydratase: acnB; aconitate hydratase A / 2-methylisocitrate dehydratase: acnA.
Step 3: Isocitrate => 2-Oxoglutarate. Isocitrate + NADP+ <=> Oxalosuccinate + NADPH + H+ (R01899, EC 1.1.1.42). Catalysed by isocitrate dehydrogenase: NT6N_31540. Then: Oxalosuccinate <=> 2-Oxoglutarate + CO2 (R00268, EC 1.1.1.42). Catalysed by isocitrate dehydrogenase: NT6N_31540. Alternatively: Isocitrate + NADP+ <=> 2-Oxoglutarate + CO2 + NADPH + H+ (R00267, EC 1.1.1.42). Catalysed by isocitrate dehydrogenase: NT6N_31540.
Step 4: 2-Oxoglutarate + Enzyme N6-(lipoyl)lysine => [Dihydrolipoyllysine-residue succinyltransferase] S-succinyldihydrolipoyllysine. 2-Oxoglutarate + Thiamin diphosphate <=> 3-Carboxy-1-hydroxypropyl-ThPP + CO2 (R00621, EC 1.2.4.2). Catalysed by 2-oxoglutarate dehydrogenase E1 component: sucA (NT6N_32280). Then: 3-Carboxy-1-hydroxypropyl-ThPP + Enzyme N6-(lipoyl)lysine <=> [Dihydrolipoyllysine-residue succinyltransferase] S-succinyldihydrolipoyllysine + Thiamin diphosphate (R03316, EC 1.2.4.2). Catalysed by 2-oxoglutarate dehydrogenase E1 component: sucA. Alternatively: 2-Oxoglutarate + Enzyme N6-(lipoyl)lysine <=> [Dihydrolipoyllysine-residue succinyltransferase] S-succinyldihydrolipoyllysine + CO2 (R01700, EC 1.2.4.2). Catalysed by 2-oxoglutarate dehydrogenase E1 component: sucA.
Step 5: [Dihydrolipoyllysine-residue succinyltransferase] S-succinyldihydrolipoyllysine => Succinyl-CoA + Enzyme N6-(dihydrolipoyl)lysine. Succinyl-CoA + Enzyme N6-(dihydrolipoyl)lysine <=> CoA + [Dihydrolipoyllysine-residue succinyltransferase] S-succinyldihydrolipoyllysine (R02570, EC 2.3.1.61). Catalysed by 2-oxoglutarate dehydrogenase E2 component (dihydrolipoamide succinyltransferase): sucB (NT6N_32290).
Step 6: Enzyme N6-(dihydrolipoyl)lysine => Enzyme N6-(lipoyl)lysine. Enzyme N6-(dihydrolipoyl)lysine + NAD+ <=> Enzyme N6-(lipoyl)lysine + NADH + H+ (R07618, EC 1.8.1.4). Catalysed by dihydrolipoyl dehydrogenase: NT6N_08010, lpdA2 (NT6N_31500).
Step 7: Succinyl-CoA <=> Succinate. ATP + Succinate + CoA <=> ADP + Orthophosphate + Succinyl-CoA (R00405, EC 6.2.1.5). Catalysed by succinyl-CoA synthetase alpha subunit: sucD (NT6N_38260); succinyl-CoA synthetase beta subunit: sucC (NT6N_38250).
Step 8: Succinate <=> Fumarate. Quinone + Succinate <=> Hydroquinone + Fumarate (R02164, EC 1.3.5.1). Catalysed by succinate dehydrogenase flavoprotein subunit: sdhA (NT6N_01310); succinate dehydrogenase iron-sulfur subunit: NT6N_01300; succinate dehydrogenase cytochrome b subunit: NT6N_01320.
Step 9: Fumarate <=> (S)-Malate. (S)-Malate <=> Fumarate + H2O (R01082, EC 4.2.1.2). Catalysed by fumarate hydratase, class I: fumA (NT6N_08540); fumarate hydratase, class II: fumC (NT6N_13060).
Step 10: (S)-Malate => Oxaloacetate. (S)-Malate + NAD+ <=> Oxaloacetate + NADH + H+ (R00342, EC 1.1.1.37). Catalysed by malate dehydrogenase: mdh (NT6N_40350). Alternatively: (S)-Malate + Quinone <=> Oxaloacetate + Hydroquinone (R00361, EC 1.1.5.4). Catalysed by malate dehydrogenase (quinone): mqo2 (NT6N_36710).

[Pentose phosphate pathway, oxidative phase, glucose-6P => ribulose-5P (module M00006, complete in this genome)]
Step 1: beta-D-Glucose 6-phosphate => D-Glucono-1,5-lactone 6-phosphate. beta-D-Glucose 6-phosphate + NADP+ <=> D-Glucono-1,5-lactone 6-phosphate + NADPH + H+ (R02736, EC 1.1.1.363, 1.1.1.49). Catalysed by glucose-6-phosphate 1-dehydrogenase: zwf (NT6N_36400). Alternatively: beta-D-Glucose 6-phosphate + NAD+ <=> D-Glucono-1,5-lactone 6-phosphate + NADH + H+ (R10907, EC 1.1.1.363). Catalysed by glucose-6-phosphate 1-dehydrogenase: zwf.
Step 2: D-Glucono-1,5-lactone 6-phosphate => 6-Phospho-D-gluconate. D-Glucono-1,5-lactone 6-phosphate + H2O <=> 6-Phospho-D-gluconate (R02035, EC 3.1.1.31). Catalysed by 6-phosphogluconolactonase: NT6N_27540.
Step 3: 6-Phospho-D-gluconate => D-Ribulose 5-phosphate. 6-Phospho-D-gluconate + NADP+ <=> D-Ribulose 5-phosphate + CO2 + NADPH + H+ (R01528, EC 1.1.1.44). Catalysed by 6-phosphogluconate dehydrogenase: gndA (NT6N_37530). Alternatively: 6-Phospho-D-gluconate + NAD+ <=> D-Ribulose 5-phosphate + CO2 + NADH + H+ (R10221, EC 1.1.1.343). Catalysed by 6-phosphogluconate dehydrogenase: gndA.

[Glycine cleavage system (module M00621, complete in this genome)]
Step 1: Glycine + Lipoylprotein <=> [Protein]-S8-aminomethyldihydrolipoyllysine + CO2 (R03425, EC 1.4.4.2). Catalysed by glycine cleavage system P protein (glycine dehydrogenase): gcvP (NT6N_07400).
Step 2: [Protein]-S8-aminomethyldihydrolipoyllysine + Tetrahydrofolate <=> Dihydrolipoylprotein + 5,10-Methylenetetrahydrofolate + Ammonia (R04125, EC 2.1.2.10). Catalysed by glycine cleavage system T protein (aminomethyltransferase): gcvT (NT6N_07420).
Step 3: Dihydrolipoylprotein => Lipoylprotein. Dihydrolipoylprotein + NAD+ <=> Lipoylprotein + NADH + H+ (R03815, EC 1.8.1.4). Catalysed by dihydrolipoyl dehydrogenase: NT6N_08010, lpdA2.
Step 4: From the substrate of step 2: Glycine + Tetrahydrofolate => Ammonia + 5,10-Methylenetetrahydrofolate. Glycine + Tetrahydrofolate + NAD+ <=> 5,10-Methylenetetrahydrofolate + Ammonia + CO2 + NADH + H+ (R01221, EC 1.4.1.27). Catalysed by glycine cleavage system P protein (glycine dehydrogenase): gcvP; dihydrolipoyl dehydrogenase: NT6N_08010, lpdA2; glycine cleavage system T protein (aminomethyltransferase): gcvT; glycine cleavage system H protein: gcvH (NT6N_07410).

[Cysteine biosynthesis, serine => cysteine (module M00021, complete in this genome)]
Step 1: L-Serine => O-Acetyl-L-serine. L-Serine + Acetyl-CoA <=> O-Acetyl-L-serine + CoA (R00586, EC 2.3.1.30). Catalysed by serine O-acetyltransferase: NT6N_04780.
Step 2: O-Acetyl-L-serine + Hydrogen sulfide => L-Cysteine. O-Acetyl-L-serine + Hydrogen sulfide <=> L-Cysteine + Acetate (R00897, EC 2.5.1.47). Catalysed by cysteine synthase: NT6N_04920.

[Pentose phosphate pathway (Pentose phosphate cycle) (module M00004, partly present)]
Step 1: beta-D-Glucose 6-phosphate => D-Glucono-1,5-lactone 6-phosphate. Reaction R02736 (zwf), as in step 1 of module M00006. Alternatively: Reaction R10907 (zwf), as in step 1 of module M00006.
Step 2: D-Glucono-1,5-lactone 6-phosphate => 6-Phospho-D-gluconate. Reaction R02035 (NT6N_27540), as in step 2 of module M00006.
Step 3: 6-Phospho-D-gluconate => D-Ribulose 5-phosphate. Reaction R01528 (gndA), as in step 3 of module M00006. Alternatively: Reaction R10221 (gndA), as in step 3 of module M00006.
Step 4: D-Ribulose 5-phosphate <=> D-Xylulose 5-phosphate (R01529, EC 5.1.3.1). Catalysed by ribulose-phosphate 3-epimerase: NT6N_02120, rpe (NT6N_25110).
Step 5: From the product of step 3: D-Ribulose 5-phosphate <=> D-Ribose 5-phosphate. Reaction R01056. No gene is listed for this step.
Step 6: D-Ribose 5-phosphate + D-Xylulose 5-phosphate <=> Sedoheptulose 7-phosphate + D-Glyceraldehyde 3-phosphate. Sedoheptulose 7-phosphate + D-Glyceraldehyde 3-phosphate <=> D-Ribose 5-phosphate + D-Xylulose 5-phosphate (R01641, EC 2.2.1.1). Catalysed by transketolase: tkt (NT6N_38800).
Step 7: Sedoheptulose 7-phosphate + D-Glyceraldehyde 3-phosphate <=> D-Erythrose 4-phosphate + D-Fructose 6-phosphate (R08575, EC 2.2.1.2). Catalysed by transaldolase: tal (NT6N_04640).
Step 8: D-Erythrose 4-phosphate + D-Xylulose 5-phosphate <=> D-Fructose 6-phosphate + D-Glyceraldehyde 3-phosphate. D-Fructose 6-phosphate + D-Glyceraldehyde 3-phosphate <=> D-Erythrose 4-phosphate + D-Xylulose 5-phosphate (R01067, EC 2.2.1.1). Catalysed by transketolase: tkt.
Step 9: D-Fructose 6-phosphate <=> alpha-D-Glucose 6-phosphate. Reaction R13199 (pgi), as in step 2 of module M00001.
Step 10: alpha-D-Glucose 6-phosphate <=> beta-D-Glucose 6-phosphate (R02739, EC 5.3.1.9). Catalysed by glucose-6-phosphate isomerase: pgi.

[Formaldehyde assimilation, serine pathway (module M00346, partly present)]
Step 1: Glycine => L-Serine. 5,10-Methylenetetrahydrofolate + Glycine + H2O <=> Tetrahydrofolate + L-Serine (R00945, EC 2.1.2.1). Catalysed by glycine hydroxymethyltransferase: NT6N_38810.
Step 2: L-Serine => Hydroxypyruvate. Reaction R00588. No gene is listed for this step.
Step 3: Hydroxypyruvate => D-Glycerate. D-Glycerate + NAD+ <=> Hydroxypyruvate + NADH + H+ (R01388, EC 1.1.1.29). Catalysed by glycerate dehydrogenase: hprA (NT6N_01780).
Step 4: D-Glycerate => 2-Phospho-D-glycerate. Reaction R08572. No gene is listed for this step.
Step 5: 2-Phospho-D-glycerate <=> Phosphoenolpyruvate. Reaction R00658 (eno), as in step 9 of module M00001.
Step 6: Phosphoenolpyruvate => Oxaloacetate. Orthophosphate + Oxaloacetate <=> H2O + Phosphoenolpyruvate + CO2 (R00345, EC 4.1.1.31). Catalysed by phosphoenolpyruvate carboxylase: NT6N_17400.
Step 7: Oxaloacetate <=> (S)-Malate. Reaction R00342 (mdh), as in step 10 of module M00009.
Step 8: (S)-Malate => L-Malyl-CoA. Reaction R01256. No gene is listed for this step.
Step 9: L-Malyl-CoA <=> Glyoxylate. Reaction R00473. No gene is listed for this step.
Step 10: Glyoxylate => Glycine. Reaction R00588. No gene is listed for this step.

[Semi-phosphorylative Entner-Doudoroff pathway, gluconate => glycerate-3P (module M00308, partly present)]
Step 1: D-Gluconic acid => 2-Dehydro-3-deoxy-D-gluconate. Reaction R01538. No gene is listed for this step.
Step 2: 2-Dehydro-3-deoxy-D-gluconate => 2-Dehydro-3-deoxy-6-phospho-D-gluconate. ATP + 2-Dehydro-3-deoxy-D-gluconate <=> ADP + 2-Dehydro-3-deoxy-6-phospho-D-gluconate (R01541, EC 2.7.1.45). Catalysed by 2-dehydro-3-deoxygluconokinase: NT6N_02320.
Step 3: 2-Dehydro-3-deoxy-6-phospho-D-gluconate <=> D-Glyceraldehyde 3-phosphate + Pyruvate (R05605, EC 4.1.2.14). Catalysed by 2-dehydro-3-deoxyphosphogluconate aldolase / (4S)-4-hydroxy-2-oxoglutarate aldolase: NT6N_20600.
Step 4: D-Glyceraldehyde 3-phosphate <=> 3-Phospho-D-glyceroyl phosphate. Reaction R01061 (gapA_2), as in step 6 of module M00001.
Step 5: 3-Phospho-D-glyceroyl phosphate <=> 3-Phospho-D-glycerate. Reaction R01512 (NT6N_33770), as in step 7 of module M00001.

[Serine biosynthesis, glycerate-3P => serine (module M00020, partly present)]
Step 1: 3-Phospho-D-glycerate => 3-Phosphonooxypyruvate. 3-Phospho-D-glycerate + NAD+ <=> 3-Phosphonooxypyruvate + NADH + H+ (R01513, EC 1.1.1.95). Catalysed by D-3-phosphoglycerate dehydrogenase / 2-oxoglutarate reductase: NT6N_02310, serA (NT6N_37770).
Step 2: 3-Phosphonooxypyruvate => O-Phospho-L-serine. Reaction R04173. No gene is listed for this step.
Step 3: O-Phospho-L-serine => L-Serine. O-Phospho-L-serine + H2O <=> L-Serine + Orthophosphate (R00582, EC 3.1.3.3). Catalysed by phosphoserine phosphatase: NT6N_37250.

[Further reactions]
- Acetyl-CoA => Malonyl-CoA. ATP + Acetyl-CoA + HCO3- <=> ADP + Orthophosphate + Malonyl-CoA (R00742, EC 6.4.1.2). Catalysed by acetyl-CoA carboxylase, biotin carboxylase subunit: accC (NT6N_23190); acetyl-CoA carboxylase carboxyl transferase subunit alpha: accA (NT6N_38690); acetyl-CoA carboxylase carboxyl transferase subunit beta: accD (NT6N_09720); acetyl-CoA carboxylase biotin carboxyl carrier protein: NT6N_23180.
- 3-Hydroxypropionyl-CoA => Propenoyl-CoA. 3-Hydroxypropionyl-CoA <=> Propenoyl-CoA + H2O (R03045, EC 4.2.1.17). Catalysed by 3-hydroxyacyl-CoA dehydrogenase / enoyl-CoA hydratase / 3-hydroxybutyryl-CoA epimerase: fadJ (NT6N_06810).
- Crotonoyl-CoA <=> (S)-3-Hydroxybutanoyl-CoA. (S)-3-Hydroxybutanoyl-CoA <=> Crotonoyl-CoA + H2O (R03026, EC 4.2.1.17). Catalysed by 3-hydroxyacyl-CoA dehydrogenase / enoyl-CoA hydratase / 3-hydroxybutyryl-CoA epimerase: fadJ.
- (S)-3-Hydroxybutanoyl-CoA <=> Acetoacetyl-CoA. (S)-3-Hydroxybutanoyl-CoA + NAD+ <=> Acetoacetyl-CoA + NADH + H+ (R01975, EC 1.1.1.35). Catalysed by 3-hydroxyacyl-CoA dehydrogenase / enoyl-CoA hydratase / 3-hydroxybutyryl-CoA epimerase: fadJ.
- Acetoacetyl-CoA <=> Acetyl-CoA. 2 Acetyl-CoA <=> CoA + Acetoacetyl-CoA (R00238, EC 2.3.1.9). Catalysed by acetyl-CoA C-acetyltransferase: NT6N_06820.
- D-Erythrose 4-phosphate + Glycerone phosphate => Sedoheptulose 1,7-bisphosphate. Sedoheptulose 1,7-bisphosphate <=> Glycerone phosphate + D-Erythrose 4-phosphate (R01829, EC 4.1.2.13). Catalysed by fructose-bisphosphate aldolase, class II: fba.
- Pyruvate => Phosphoenolpyruvate. ATP + Pyruvate + Orthophosphate <=> AMP + Phosphoenolpyruvate + Diphosphate (R00206, EC 2.7.9.1). Catalysed by pyruvate, orthophosphate dikinase: ppd (NT6N_13800).
- Acetyl phosphate <=> Acetyl-CoA. Acetyl-CoA + Orthophosphate <=> CoA + Acetyl phosphate (R00230, EC 2.3.1.8). Catalysed by phosphate acetyltransferase: eutD (NT6N_08730).
- Acetate => Acetyl-CoA. ATP + Acetate + CoA <=> AMP + Diphosphate + Acetyl-CoA (R00235, EC 6.2.1.1). Catalysed by acetyl-CoA synthetase: acsA (NT6N_27190).
- Formate + Tetrahydrofolate => 10-Formyltetrahydrofolate. Tetrahydrofolate + Formate + ATP <=> ADP + Orthophosphate + 10-Formyltetrahydrofolate (R00943, EC 6.3.4.3). Catalysed by formate--tetrahydrofolate ligase: fhs (NT6N_31890).
- 10-Formyltetrahydrofolate => 5,10-Methenyltetrahydrofolate. 5,10-Methenyltetrahydrofolate + H2O <=> 10-Formyltetrahydrofolate + H+ (R01655, EC 3.5.4.9). Catalysed by methylenetetrahydrofolate dehydrogenase (NADP+) / methenyltetrahydrofolate cyclohydrolase: folD (NT6N_35670).
- 5,10-Methenyltetrahydrofolate => 5,10-Methylenetetrahydrofolate. 5,10-Methylenetetrahydrofolate + NADP+ <=> 5,10-Methenyltetrahydrofolate + NADPH (R01220, EC 1.5.1.5). Catalysed by methylenetetrahydrofolate dehydrogenase (NADP+) / methenyltetrahydrofolate cyclohydrolase: folD.
- 5,10-Methylenetetrahydrofolate => 5-Methyltetrahydrofolate. 5-Methyltetrahydrofolate + NAD+ <=> 5,10-Methylenetetrahydrofolate + NADH + H+ (R07168, EC 1.5.1.54). Catalysed by methylenetetrahydrofolate reductase (NADH): metF (NT6N_05760).
- D-Ribose 5-phosphate <=> 5-Phospho-alpha-D-ribose 1-diphosphate. ATP + D-Ribose 5-phosphate <=> AMP + 5-Phospho-alpha-D-ribose 1-diphosphate (R01049, EC 2.7.6.1). Catalysed by ribose-phosphate pyrophosphokinase: prs (NT6N_17810).
- 2-Oxoglutarate <=> L-Glutamate. L-Glutamate + NADP+ + H2O <=> 2-Oxoglutarate + Ammonia + NADPH + H+ (R00248, EC 1.4.1.3). Catalysed by glutamate dehydrogenase (NAD(P)+): NT6N_25170.
- (Z)-But-2-ene-1,2,3-tricarboxylate <=> (2S,3R)-3-Hydroxybutane-1,2,3-tricarboxylate. (2S,3R)-3-Hydroxybutane-1,2,3-tricarboxylate <=> (Z)-But-2-ene-1,2,3-tricarboxylate + H2O (R04425, EC 4.2.1.99). Catalysed by aconitate hydratase 2 / 2-methylisocitrate dehydratase: acnB; aconitate hydratase A / 2-methylisocitrate dehydratase: acnA.
- Pyruvate => Acetyl-CoA. Pyruvate + CoA + NAD+ <=> Acetyl-CoA + CO2 + NADH + H+ (R00209, EC 1.2.1.104). Catalysed by pyruvate dehydrogenase E1 component subunit alpha: pdhA (NT6N_32000); pyruvate dehydrogenase E1 component subunit beta: NT6N_32010; dihydrolipoyl dehydrogenase: NT6N_08010, lpdA2; pyruvate dehydrogenase E2 component (dihydrolipoyllysine-residue acetyltransferase): bkdB (NT6N_01760), NT6N_32080.
- Crotonoyl-CoA => Butanoyl-CoA. Butanoyl-CoA + NAD+ <=> Crotonoyl-CoA + NADH + H+ (R01171, EC 1.3.1.44). Catalysed by enoyl-[acyl-carrier protein] reductase / trans-2-enoyl-CoA reductase (NAD+): fabV (NT6N_11950).
- 2-Oxoglutarate => Succinyl-CoA. 2-Oxoglutarate + CoA + NAD+ <=> Succinyl-CoA + CO2 + NADH + H+ (R08549, EC 1.2.1.105). Catalysed by 2-oxoglutarate dehydrogenase E1 component: sucA; dihydrolipoyl dehydrogenase: NT6N_08010, lpdA2; 2-oxoglutarate dehydrogenase E2 component (dihydrolipoamide succinyltransferase): sucB.
- alpha-D-Glucose 6-phosphate <=> beta-D-Fructose 6-phosphate (R02740, EC 5.3.1.9). Catalysed by glucose-6-phosphate isomerase: pgi.
- L-Serine => Ammonia + Pyruvate. L-Serine <=> Pyruvate + Ammonia (R00220, EC 4.3.1.17, 4.3.1.19). Catalysed by L-serine dehydratase: sdaA (NT6N_00130), NT6N_17670; threonine dehydratase: ilvA (NT6N_06530).
- Formaldehyde => Formate. S-(Hydroxymethyl)glutathione + NAD+ <=> S-Formylglutathione + NADH + H+ (R06983, EC 1.1.1.284). Catalysed by S-(hydroxymethyl)glutathione dehydrogenase / alcohol dehydrogenase: adhC (NT6N_35920).
- D-Glucono-1,5-lactone => D-Gluconic acid. D-Glucono-1,5-lactone + H2O <=> D-Gluconic acid (R01519, EC 3.1.1.17). Catalysed by gluconolactonase: NT6N_22850.

[Modules complete in this genome]
- Cysteine biosynthesis, serine => cysteine (M00021)
- Citrate cycle, first carbon oxidation, oxaloacetate => 2-oxoglutarate (M00010)
- Citrate cycle, second carbon oxidation, 2-oxoglutarate => oxaloacetate (M00011)
- Glycolysis, core module involving three-carbon compounds (M00002)
- PRPP biosynthesis, ribose-5P => PRPP (M00005)
- Pentose phosphate pathway, oxidative phase, glucose-6P => ribulose-5P (M00006)
- Glycolysis (Embden-Meyerhof pathway), glucose => pyruvate (M00001)
- Citrate cycle (TCA cycle, Krebs cycle) (M00009)
- Glycine cleavage system (M00621)
- CAM (Crassulacean acid metabolism), dark (M00168)
- Pyruvate oxidation, pyruvate => acetyl-CoA (M00307)
